Terpenoid backbone biosynthesis in Levilactobacillus brevis
Subsystem of Lactobacillus brevis strain BSO 310 (Tjmoutinho/Lactobacillus), a genome-scale metabolic model of Levilactobacillus brevis. It holds 9 reactions and 9 genes.
The model file names no subsystems; reactions are grouped by the subsystem or pathway that their identifiers have in BiGG, VMH, KEGG or MetaCyc, so a group may be only a fragment of its pathway.

1. ATP:(R)-mevalonate 5-phosphotransferase (rxn01607_c), EC 2.7.1.36
   ATP + Mevalonic acid ⇌ ADP + H+ + 5-phosphomevalonate  (cytosol)
   Genes: 1580__SBML_DOTZSBML_DOT__peg_._1796 or 1580__SBML_DOTZSBML_DOT__peg_._1950

2. ATP:(R)-5-phosphomevalonate phosphotransferase (rxn02322_c), EC 2.7.4.2
   ATP + H+ + 5-phosphomevalonate ⇌ ADP + 5-diphosphomevalonate  (cytosol)
   Genes: 1580__SBML_DOTZSBML_DOT__peg_._1798

3. ATP:(R)-5-diphosphomevalonate carboxy-lyase (adding ATP; isopentenyl-diphosphate-forming) (rxn00829_c), EC 4.1.1.33
   ATP + 5-diphosphomevalonate → ADP + Phosphate + CO2 + Isopentenyldiphosphate  (cytosol)
   Genes: 1580__SBML_DOTZSBML_DOT__peg_._1797

4. trans,trans-Farnesyl-diphosphate:isopentenyl-diphosphate farnesyltranstransferase (rxn01486_c), EC 2.5.1.29
   Isopentenyldiphosphate + Farnesyldiphosphate → PPi + H+ + Geranylgeranyl diphosphate  (cytosol)
   Genes: 1580__SBML_DOTZSBML_DOT__peg_._579

5. Isopentenyl-diphosphate delta3-delta2-isomerase (rxn00830_c), EC 5.3.3.2
   Isopentenyldiphosphate ⇌ DMAPP  (cytosol)
   Genes: 1580__SBML_DOTZSBML_DOT__peg_._1799

6. Dimethylallyl-diphosphate:isopentenyl-diphosphate (rxn01213_c), EC 2.5.1.1
   Isopentenyldiphosphate + DMAPP → PPi + H+ + Geranyldiphosphate  (cytosol)
   Genes: 1580__SBML_DOTZSBML_DOT__peg_._1878

7. Geranyl-diphosphate:isopentenyl-diphosphate geranyltrans-transferase (rxn01466_c), EC 2.5.1.10
   Isopentenyldiphosphate + Geranyldiphosphate → PPi + H+ + Farnesyldiphosphate  (cytosol)
   Genes: 1580__SBML_DOTZSBML_DOT__peg_._1878 or 1580__SBML_DOTZSBML_DOT__peg_._1878

8. Undecaprenyl diphosphate synthase (rxn09345_c), EC 2.5.1.31
   8 Isopentenyldiphosphate + Farnesyldiphosphate ⇌ 8 PPi + 8 H+ + Bactoprenyl diphosphate  (cytosol)
   Genes: 1580__SBML_DOTZSBML_DOT__peg_._1697

9. (R)-Mevalonate:NAD+ oxidoreductase (CoA-acetylating) (rxn01500_c), EC 1.1.1.88
   2 NAD + CoA + Mevalonic acid ⇌ 2 NADH + 2 H+ + HMG-CoA  (cytosol)
   Genes: 1580__SBML_DOTZSBML_DOT__peg_._1403